One subsystem of SRR9220338.asm1 (Gibbons-Lab/2021_microbiome_course_data), a genome-scale metabolic model of an organism or community that the file does not name: 404 reactions and 331 genes (part 1 of 3).
The model file names no subsystems; reactions are grouped by the subsystem or pathway that their identifiers have in BiGG, VMH, KEGG or MetaCyc, so a group may be only a fragment of its pathway.

reaction | equation | compartment | EC | gene rule | PMID
1,2 diacylglycerol transport via flipping (periplasm to cytoplasm, n-C14:0) | 1,2-Diacyl-sn-glycerol (ditetradecanoyl, n-C14:0) [periplasm] → 1,2-Diacyl-sn-glycerol (ditetradecanoyl, n-C14:0) [cytosol] | several | - | - | -
1,2 diacylglycerol transport via flipping (periplasm to cytoplasm, n-C16:0) | 1,2-Diacyl-sn-glycerol (dihexadecanoyl, n-C16:0) [periplasm] → 1,2-Diacyl-sn-glycerol (dihexadecanoyl, n-C16:0) [cytosol] | several | - | - | -
1,2 diacylglycerol transport via flipping (periplasm to cytoplasm, n-C18:0) | 1,2-Diacyl-sn-glycerol (dioctadecanoyl, n-C18:0) [periplasm] → 1,2-Diacyl-sn-glycerol (dioctadecanoyl, n-C18:0) [cytosol] | several | - | - | -
1,2 diacylglycerol transport via flipping (periplasm to cytoplasm, n-C18:1) | 1,2-Diacyl-sn-glycerol (dioctadec-11-enoyl, n-C18:1) [periplasm] → 1,2-Diacyl-sn-glycerol (dioctadec-11-enoyl, n-C18:1) [cytosol] | several | - | - | -
(R)-Propane-1,2-diol facilitated transport (periplasm) | (R)-Propane-1,2-diol [periplasm] ⇌ (R)-Propane-1,2-diol [cytosol] | several | - | k141_20_46 | -
(S)-Propane-1,2-diol facilitated transport (periplasm) | (S)-Propane-1,2-diol [periplasm] ⇌ (S)-Propane-1,2-diol [cytosol] | several | - | k141_20_46 | -
1,4-alpha-D-glucan transport via ABC system (periplasm) | 1,4-alpha-D-glucan [periplasm] + ATP [cytosol] + H2O [cytosol] → 1,4-alpha-D-glucan [cytosol] + ADP [cytosol] + H+ [cytosol] + Phosphate [cytosol] | several | - | k141_235_10 and k141_235_11 and k141_235_8 and k141_235_9 | -
2,3-diaminopropionate transport in via proton symport | 2,3-diaminopropionate [periplasm] + H+ [periplasm] → 2,3-diaminopropionate [cytosol] + H+ [cytosol] | several | - | - | -
2 5 diketo D gluconate transport via proton symport  reversible  periplasm | 2,5-diketo-D-gluconate [periplasm] + H+ [periplasm] → 2,5-diketo-D-gluconate [cytosol] + H+ [cytosol] | several | - | - | -
2-Acyl-sn-glycero-3-phosphatidate (n-C12:0) transporter via facilitated diffusion (periplasm) | 2-dodecanoyl-sn-glycerol 3-phosphate [periplasm] → 2-dodecanoyl-sn-glycerol 3-phosphate [cytosol] | several | - | k141_230_38 | -
2-Acyl-sn-glycero-3-phosphatidate (n-C14:1) transporter via facilitated diffusion (periplasm) | 2-tetradec-7-enoyl-sn-glycerol 3-phosphate [periplasm] → 2-tetradec-7-enoyl-sn-glycerol 3-phosphate [cytosol] | several | - | k141_230_38 | -
2-Acyl-sn-glycero-3-phosphatidate (n-C16:1) transporter via facilitated diffusion (periplasm) | 2-hexadec-9-enoyl-sn-glycerol 3-phosphate [periplasm] → 2-hexadec-9-enoyl-sn-glycerol 3-phosphate [cytosol] | several | - | k141_230_38 | -
2-Acyl-sn-glycero-3-phosphoethanolamine (n-C12:0) transporter via facilitated diffusion (periplasm) | 2-Acyl-sn-glycero-3-phosphoethanolamine (n-C12:0) [periplasm] → 2-Acyl-sn-glycero-3-phosphoethanolamine (n-C12:0) [cytosol] | several | - | k141_230_38 | -
2-Acyl-sn-glycero-3-phosphoethanolamine (n-C14:0) transporter via facilitated diffusion (periplasm) | 2-Acyl-sn-glycero-3-phosphoethanolamine (n-C14:0) [periplasm] → 2-Acyl-sn-glycero-3-phosphoethanolamine (n-C14:0) [cytosol] | several | - | k141_230_38 | -
2-Acyl-sn-glycero-3-phosphoethanolamine (n-C14:1) transporter via facilitated diffusion (periplasm) | 2-Acyl-sn-glycero-3-phosphoethanolamine (n-C14:1) [periplasm] → 2-Acyl-sn-glycero-3-phosphoethanolamine (n-C14:1) [cytosol] | several | - | k141_230_38 | -
2-Acyl-sn-glycero-3-phosphoethanolamine (n-C16:0) transporter via facilitated diffusion (periplasm) | 2-Acyl-sn-glycero-3-phosphoethanolamine (n-C16:0) [periplasm] → 2-Acyl-sn-glycero-3-phosphoethanolamine (n-C16:0) [cytosol] | several | - | k141_230_38 | -
2-Acyl-sn-glycero-3-phosphoethanolamine (n-C16:1) transporter via facilitated diffusion (periplasm) | 2-Acyl-sn-glycero-3-phosphoethanolamine (n-C16:1) [periplasm] → 2-Acyl-sn-glycero-3-phosphoethanolamine (n-C16:1) [cytosol] | several | - | k141_230_38 | -
2-Acyl-sn-glycero-3-phosphoethanolamine (n-C18:0) transporter via facilitated diffusion (periplasm) | 2-Acyl-sn-glycero-3-phosphoethanolamine (n-C18:0) [periplasm] → 2-Acyl-sn-glycero-3-phosphoethanolamine (n-C18:0) [cytosol] | several | - | k141_230_38 | -
2-Acyl-sn-glycero-3-phosphoethanolamine (n-C18:1) transporter via facilitated diffusion (periplasm) | 2-Acyl-sn-glycero-3-phosphoethanolamine (n-C18:1) [periplasm] → 2-Acyl-sn-glycero-3-phosphoethanolamine (n-C18:1) [cytosol] | several | - | k141_230_38 | -
2-Acyl-sn-glycero-3-phosphoglycerol (n-C12:0) transporter via facilitated diffusion (periplasm) | 2-Acyl-sn-glycero-3-phosphoglycerol (n-C12:0) [periplasm] → 2-Acyl-sn-glycero-3-phosphoglycerol (n-C12:0) [cytosol] | several | - | k141_230_38 | -
2-Acyl-sn-glycero-3-phosphoglycerol (n-C14:0) transporter via facilitated diffusion (periplasm) | 2-Acyl-sn-glycero-3-phosphoglycerol (n-C14:0) [periplasm] → 2-Acyl-sn-glycero-3-phosphoglycerol (n-C14:0) [cytosol] | several | - | k141_230_38 | -
2-Acyl-sn-glycero-3-phosphoglycerol (n-C14:1) transporter via facilitated diffusion (periplasm) | 2-Acyl-sn-glycero-3-phosphoglycerol (n-C14:1) [periplasm] → 2-Acyl-sn-glycero-3-phosphoglycerol (n-C14:1) [cytosol] | several | - | k141_230_38 | -
2-Acyl-sn-glycero-3-phosphoglycerol (n-C16:0) transporter via facilitated diffusion (periplasm) | 2-Acyl-sn-glycero-3-phosphoglycerol (n-C16:0) [periplasm] → 2-Acyl-sn-glycero-3-phosphoglycerol (n-C16:0) [cytosol] | several | - | k141_230_38 | -
2-Acyl-sn-glycero-3-phosphoglycerol (n-C16:1) transporter via facilitated diffusion (periplasm) | 2-Acyl-sn-glycero-3-phosphoglycerol (n-C16:1) [periplasm] → 2-Acyl-sn-glycero-3-phosphoglycerol (n-C16:1) [cytosol] | several | - | k141_230_38 | -
2-Acyl-sn-glycero-3-phosphoglycerol (n-C18:0) transporter via facilitated diffusion (periplasm) | 2-Acyl-sn-glycero-3-phosphoglycerol (n-C18:0) [periplasm] → 2-Acyl-sn-glycero-3-phosphoglycerol (n-C18:0) [cytosol] | several | - | k141_230_38 | -
2-Acyl-sn-glycero-3-phosphoglycerol (n-C18:1) transporter via facilitated diffusion (periplasm) | 2-Acyl-sn-glycero-3-phosphoglycerol (n-C18:1) [periplasm] → 2-Acyl-sn-glycero-3-phosphoglycerol (n-C18:1) [cytosol] | several | - | k141_230_38 | -
2 ketogluconate transporter | 2-Dehydro-D-gluconate [periplasm] + H+ [periplasm] → 2-Dehydro-D-gluconate [cytosol] + H+ [cytosol] | several | - | k141_33_8 | -
D Glycerate 2 phosphate phosphate antiporter periplasm | D-Glycerate 2-phosphate [periplasm] + Phosphate [cytosol] → D-Glycerate 2-phosphate [cytosol] + Phosphate [periplasm] | several | - | k141_107_37 | -
H+/Isovalerate symport (periplasm) | 3-Methylbutanoic acid [periplasm] + H+ [periplasm] → 3-Methylbutanoic acid [cytosol] + H+ [cytosol] | several | - | k141_48_137 | -
Na+/Isovalerate symport (periplasm) | 3-Methylbutanoic acid [periplasm] + Sodium [periplasm] → 3-Methylbutanoic acid [cytosol] + Sodium [cytosol] | several | - | k141_48_137 | -
3OXOADPt LPAREN pp RPAREN | 3-Oxoadipate [periplasm] + H+ [periplasm] → 3-Oxoadipate [cytosol] + H+ [cytosol] | several | - | k141_240_68 | -
3 Phospho D glycerate phosphate antiporter periplasm | 3-Phospho-D-glycerate [periplasm] + Phosphate [cytosol] → 3-Phospho-D-glycerate [cytosol] + Phosphate [periplasm] | several | - | k141_107_37 | -
P-aminobenzoyl glutamate:H+ symporter | 4-aminobenzoyl-glutamate [periplasm] + H+ [periplasm] → 4-aminobenzoyl-glutamate [cytosol] + H+ [cytosol] | several | - | k141_256_79 | -
4 hydroxyphenylacetate transport in via proton symport periplasm | 4-Hydroxyphenylacetate [periplasm] + H+ [periplasm] → 4-Hydroxyphenylacetate [cytosol] + H+ [cytosol] | several | - | k141_107_49 | -
4 hydroxyphenylacetate transport in via proton symport periplasm | 4 Hydroxyphenylacetic acid C8H8O3 [periplasm] + H+ [periplasm] → 4 Hydroxyphenylacetic acid C8H8O3 [cytosol] + H+ [cytosol] | several | - | k141_107_30 | -
4-hydroxy-L-threonine transport | 4-Hydroxy-L-threonine [periplasm] + H+ [periplasm] → 4-Hydroxy-L-threonine [cytosol] + H+ [cytosol] | several | - | k141_202_21 | -
5-Dehydro-D-gluconate transport via proton symport, reversible (periplasm) | 5-Dehydro-D-gluconate [periplasm] + H+ [periplasm] → 5-Dehydro-D-gluconate [cytosol] + H+ [cytosol] | several | - | k141_145_73 | -
5-Methylthio-D-ribose transport via proton symport (periplasm) | 5-Methylthio-D-ribose [periplasm] + H+ [periplasm] → 5-Methylthio-D-ribose [cytosol] + H+ [cytosol] | several | - | - | -
Acetoacetate transport via proton symport  (periplasm) | Acetoacetate [periplasm] + H+ [periplasm] → Acetoacetate [cytosol] + H+ [cytosol] | several | - | k141_107_58 | -
Acetaldehyde reversible transport (periplasm) | Acetaldehyde [periplasm] ⇌ Acetaldehyde [cytosol] | several | - | none (spontaneous) | -
N-acetylneuraminate proton symport (periplasm) | N-Acetylneuraminate [periplasm] + H+ [periplasm] → N-Acetylneuraminate [cytosol] + H+ [cytosol] | several | - | k141_93_4 | -
Citrate transport via sodium symport  periplasm | Cis-Aconitate [periplasm] + Sodium [periplasm] → Cis-Aconitate [cytosol] + Sodium [cytosol] | several | - | k141_95_73 | -
Cisaconitate transport periplasm | Cis-Aconitate [periplasm] → Cis-Aconitate [cytosol] | several | - | k141_95_73 | -
O-Acetyl-L-serine export via facilitated transport | O-Acetyl-L-serine [cytosol] → O-Acetyl-L-serine [periplasm] | several | - | k141_240_59 or k141_81_30 | -
Acetate reversible transport via proton symport (periplasm) | Acetate [periplasm] + H+ [periplasm] → Acetate [cytosol] + H+ [cytosol] | several | - | k141_270_104 or k141_48_137 | -
Na+/Acetate symport (periplasm) | Acetate [periplasm] + Sodium [periplasm] → Acetate [cytosol] + Sodium [cytosol] | several | - | k141_48_137 | -
Acetate transport in via proton symport | Acetate [periplasm] + 2 H+ [periplasm] → Acetate [cytosol] + 2 H+ [cytosol] | several | - | k141_263_8 | -
Adenine transport via proton symport (reversible) (periplasm) | Adenine [periplasm] + H+ [periplasm] → Adenine [cytosol] + H+ [cytosol] | several | - | k141_130_19 or k141_156_11 or k141_201_33 | -
Adenosine transport in via proton symport (periplasm) | Adenosine [periplasm] + H+ [periplasm] → Adenosine [cytosol] + H+ [cytosol] | several | - | k141_137_18 or k141_23_6 | -
AEP transport via ABC system periplasm | 2-Aminoethylphosphonate [periplasm] + ATP [cytosol] + H2O [cytosol] → 2-Aminoethylphosphonate [cytosol] + ADP [cytosol] + H+ [cytosol] + Phosphate [cytosol] | several | - | k141_158_19 or (k141_190_20 and k141_270_45) or (k141_48_95 and k141_48_97) | -
Aminoimidazole riboside facilitated transport periplasm | Aminoimidazole-riboside [periplasm] ⇌ Aminoimidazole-riboside [cytosol] | several | - | - | -
2-oxoglutarate reversible transport via symport (periplasm) | 2-Oxoglutarate [periplasm] + H+ [periplasm] → 2-Oxoglutarate [cytosol] + H+ [cytosol] | several | - | k141_240_68 | -
D-alanyl-D-alanine (DalaDala) transport via ABC system (periplasm) | D-Alanyl-D-alanine [periplasm] + ATP [cytosol] + H2O [cytosol] → ADP [cytosol] + D-Alanyl-D-alanine [cytosol] + H+ [cytosol] + Phosphate [cytosol] | several | - | (k141_115_15 and k141_115_16 and k141_115_17 and k141_115_19) or (k141_115_15 and k141_115_16 and k141_115_17 and k141_115_18 and k141_115_19) or (k141_214_11 and k141_214_6 and k141_214_7 and k141_214_8 and k141_214_9) | -
Allantoin transport in via proton symport (periplasm) | Allantoin [periplasm] + H+ [periplasm] → Allantoin [cytosol] + H+ [cytosol] | several | - | k141_237_4 | -
D-allose transport via ABC system (periplasm) | D-Allose [periplasm] + ATP [cytosol] + H2O [cytosol] → ADP [cytosol] + D-Allose [cytosol] + H+ [cytosol] + Phosphate [cytosol] | several | - | k141_48_112 and k141_48_113 and k141_48_114 | -
Ampicilin transport  periplasm | Ampicillin [periplasm] → Ampicillin [cytosol] | several | - | - | -
L-asparagine reversible transport via proton symport (periplasm) | L-Asparagine [periplasm] + H+ [periplasm] → L-Asparagine [cytosol] + H+ [cytosol] | several | - | k141_199_4 | -
Arsenite efflux via ATP hydrolysis (periplasm) | Arsenite [cytosol] + ATP [cytosol] + H2O [cytosol] → ADP [cytosol] + Arsenite [periplasm] + H+ [cytosol] + Phosphate [cytosol] | several | 3.6.3.16 | k141_145_178 | -
Arsenate reversible transport via symport (periplasm) | Arsenate [periplasm] + H+ [periplasm] → Arsenate [cytosol] + H+ [cytosol] | several | - | k141_145_158 or k141_92_2 | -
L-aspartate transport via ABC system (periplasm) | L-Aspartate [periplasm] + ATP [cytosol] + H2O [cytosol] → ADP [cytosol] + L-Aspartate [cytosol] + H+ [cytosol] + Phosphate [cytosol] | several | 3.6.3.21 | (k141_18_1 and k141_18_2 and k141_18_3 and k141_18_4) or (k141_254_16 and k141_254_17 and k141_254_18 and k141_254_19) | -
L-aspartate uptake via facillitated diffusion | L-Aspartate [periplasm] ⇌ L-Aspartate [cytosol] | several | - | k141_62_11 | -
Succinate:aspartate antiporter (periplasm) | L-Aspartate [periplasm] + Succinate [cytosol] ⇌ L-Aspartate [cytosol] + Succinate [periplasm] | several | - | k141_208_8 or k141_48_63 or k141_48_78 | -
Succinate transport via diffusion in (periplasm) | Succinate [periplasm] ⇌ Succinate [cytosol] | several | - | k141_62_11 | -
Citrate transport via succinate antiport (periplasm) | Citrate [periplasm] + Succinate [cytosol] → Citrate [cytosol] + Succinate [periplasm] | several | - | k141_208_17 | -
Succinate transport via proton symport (2 H) (periplasm) | 2 H+ [periplasm] + Succinate [periplasm] → 2 H+ [cytosol] + Succinate [cytosol] | several | - | k141_263_8 or k141_270_104 | -
Succinate:fumarate antiporter (periplasm) | Fumarate [periplasm] + Succinate [cytosol] ⇌ Fumarate [cytosol] + Succinate [periplasm] | several | - | k141_208_8 or k141_48_63 or k141_48_78 | -
Fumarate transport via diffusion in (periplasm) | Fumarate [periplasm] ⇌ Fumarate [cytosol] | several | - | k141_62_11 | -
Succintate transport via proton symport (3 H) (periplasm) | 3 H+ [periplasm] + Succinate [periplasm] → 3 H+ [cytosol] + Succinate [cytosol] | several | - | k141_48_63 or k141_48_78 | -
Succinate:malate antiporter (periplasm) | L-Malate [periplasm] + Succinate [cytosol] ⇌ L-Malate [cytosol] + Succinate [periplasm] | several | - | k141_208_8 or k141_48_63 or k141_48_78 | -
Succinate:D-tartrate antiporter (periplasm) | Succinate [cytosol] + D-tartrate [periplasm] ⇌ Succinate [periplasm] + D-tartrate [cytosol] | several | - | k141_48_78 | -
Tartrate/succinate antiporter (periplasm) | Succinate [cytosol] + L-tartrate [periplasm] ⇌ Succinate [periplasm] + L-tartrate [cytosol] | several | - | k141_79_16 | -
Aspartate transport via proton symport (2 H) (periplasm) | L-Aspartate [periplasm] + 2 H+ [periplasm] → L-Aspartate [cytosol] + 2 H+ [cytosol] | several | - | k141_263_8 | -
L-asparate transport via proton symport (3 H) (periplasm) | L-Aspartate [periplasm] + 3 H+ [periplasm] → L-Aspartate [cytosol] + 3 H+ [cytosol] | several | - | k141_48_63 or k141_48_78 | -
L-aspartate transport in via proton symport (periplasm) | L-Aspartate [periplasm] + H+ [periplasm] → L-Aspartate [cytosol] + H+ [cytosol] | several | - | k141_48_127 | -
Beta-alanine transport in via proton symport (periplasm) | Beta-Alanine [periplasm] + H+ [periplasm] → Beta-Alanine [cytosol] + H+ [cytosol] | several | - | k141_24_12 or k141_34_6 or k141_95_31 | -
Butanesulfonate transport via ABC system (periplasm) | ATP [cytosol] + Butanesulfonate [periplasm] + H2O [cytosol] → ADP [cytosol] + Butanesulfonate [cytosol] + H+ [cytosol] + Phosphate [cytosol] | several | - | k141_19_28 or k141_205_21 or (k141_19_25 and k141_19_28) or (k141_205_21 and k141_205_22) or (k141_19_25 and k141_19_26 and k141_19_28) or (k141_205_20 and k141_205_21 and k141_205_22) | -
Butyrate transport via proton symport, reversible (periplasm) | Butyrate (n-C4:0) [periplasm] + H+ [periplasm] → Butyrate (n-C4:0) [cytosol] + H+ [cytosol] | several | - | k141_107_58 or k141_48_137 | -
Butyrate transport via sodium symport (periplasm) | Butyrate (n-C4:0) [periplasm] + Sodium [periplasm] → Butyrate (n-C4:0) [cytosol] + Sodium [cytosol] | several | - | k141_48_137 | -
Benzoate transport in via proton symport (periplasm) | Benzoate [periplasm] + H+ [periplasm] → Benzoate [cytosol] + H+ [cytosol] | several | - | k141_205_12 | -
Benzoate transport in via proton symport  2H | Benzoate [periplasm] + 2 H+ [periplasm] → Benzoate [cytosol] + 2 H+ [cytosol] | several | - | k141_263_8 | -
Calcium transport via ABC system (periplasm) | ATP [cytosol] + Calcium [periplasm] + H2O [cytosol] → ADP [cytosol] + Calcium [cytosol] + H+ [cytosol] + Phosphate [cytosol] | several | 3.6.3.8 | k141_188_9 | -
L-Cysteinylglycine (Cys-Gly) transport via ABC system (periplasm) | ATP [cytosol] + Cys Gly [periplasm] + H2O [cytosol] → ADP [cytosol] + Cys Gly [cytosol] + H+ [cytosol] + Phosphate [cytosol] | several | - | k141_214_11 and k141_214_6 and k141_214_7 and k141_214_8 and k141_214_9 | -
Choline transport via ABC system (periplasm) | ATP [cytosol] + Choline [periplasm] + H2O [cytosol] → ADP [cytosol] + Choline [cytosol] + H+ [cytosol] + Phosphate [cytosol] | several | - | (k141_34_22 and k141_34_23) or (k141_52_13 and k141_52_14) or (k141_52_13 and k141_52_14 and k141_52_15) or (k141_52_13 and k141_52_14 and k141_52_15 and k141_52_16) | -
Choline transport via proton symport (periplasm) | Choline [periplasm] + H+ [periplasm] → Choline [cytosol] + H+ [cytosol] | several | - | k141_123_108 or k141_178_2 | -
Choline  sodium cotransport | Choline [periplasm] + Sodium [periplasm] → Choline [cytosol] + Sodium [cytosol] | several | - | k141_178_2 | -
Citrate transport via sodium symport  periplasm | Citrate [periplasm] + Sodium [periplasm] → Citrate [cytosol] + Sodium [cytosol] | several | - | k141_95_73 | -
Citrate proton symport periplasm | Citrate [periplasm] + H+ [periplasm] → Citrate [cytosol] + H+ [cytosol] | several | - | k141_13_11 or k141_240_68 | -
Citrate transport periplasm | Citrate [periplasm] → Citrate [cytosol] | several | - | k141_95_73 | -
Chloramphenicol transport via diffusion  periplasm to cytosol | Chloramphenicol [periplasm] → Chloramphenicol [cytosol] | several | - | - | -
CO2 transporter via diffusion (periplasm) | CO2 [periplasm] ⇌ CO2 [cytosol] | several | - | none (spontaneous) | -
Coprogen transport via ABC system (periplasm) | ATP [cytosol] + Coprogen [periplasm] + H2O [cytosol] → ADP [cytosol] + Coprogen [cytosol] + H+ [cytosol] + Phosphate [cytosol] | several | - | k141_31_18 and k141_31_19 and k141_31_20 | -
Creatine transport via proton symport  reversible  periplasm | Creatine cytosol [periplasm] + H+ [periplasm] → Creatine cytosol [cytosol] + H+ [cytosol] | several | - | k141_48_90 | -
L-carnitine transport via ABC system (periplasm) | ATP [cytosol] + L-Carnitine [periplasm] + H2O [cytosol] → ADP [cytosol] + L-Carnitine [cytosol] + H+ [cytosol] + Phosphate [cytosol] | several | - | (k141_34_22 and k141_34_23) or (k141_52_13 and k141_52_14) or (k141_34_22 and k141_34_23 and k141_34_24) | -
L-carnitine outward transport (H+ antiport) | L-Carnitine [periplasm] + H+ [periplasm] → L-Carnitine [cytosol] + H+ [cytosol] | several | - | k141_48_90 | -
Carnitine/butyrobetaine antiporter (periplasm) | L-Carnitine [periplasm] + Gamma-butyrobetaine [cytosol] → L-Carnitine [cytosol] + Gamma-butyrobetaine [periplasm] | several | - | k141_270_71 | -
Cytosine transport in via proton symport (periplasm) | Cytosine [periplasm] + H+ [periplasm] → Cytosine [cytosol] + H+ [cytosol] | several | - | k141_95_63 | -
Crotonobetaine transport via ABC system (periplasm) | ATP [cytosol] + Crotonobetaine [periplasm] + H2O [cytosol] → ADP [cytosol] + Crotonobetaine [cytosol] + H+ [cytosol] + Phosphate [cytosol] | several | - | k141_34_22 and k141_34_23 and k141_34_24 | -
Cronobetaine outward transport (H+ antiport) | Crotonobetaine [periplasm] + H+ [periplasm] ⇌ Crotonobetaine [cytosol] + H+ [cytosol] | several | - | k141_48_90 | -
Copper transport via ABC system (periplasm) | ATP [cytosol] + Copper [periplasm] + H2O [cytosol] → ADP [cytosol] + Copper [cytosol] + H+ [cytosol] + Phosphate [cytosol] | several | 3.6.3.4 | k141_237_33 or (k141_123_167 and k141_123_168) | -
Cyanate transport via proton symport  periplasm | Hydrogen cyanide [periplasm] + H+ [periplasm] → Hydrogen cyanide [cytosol] + H+ [cytosol] | several | - | k141_123_98 | -
Cyanate transport via proton symport (periplasm) | Cyanate [periplasm] + H+ [periplasm] → Cyanate [cytosol] + H+ [cytosol] | several | - | - | -
D-cysteine uptake via ABC system (periplasm) | ATP [cytosol] + D-Cysteine [periplasm] + H2O [cytosol] → ADP [cytosol] + D-Cysteine [cytosol] + H+ [cytosol] + Phosphate [cytosol] | several | - | - | -
Cytidine transport in via proton symport (periplasm) | Cytidine [periplasm] + H+ [periplasm] → Cytidine [cytosol] + H+ [cytosol] | several | - | k141_137_18 or k141_23_6 | -
Co transport via diffusion (periplasm to cytosol) | Carbon monoxide [periplasm] ⇌ Carbon monoxide [cytosol] | several | - | none (spontaneous) | -
Deoxyadenosine transport in via proton symport (periplasm) | Deoxyadenosine [periplasm] + H+ [periplasm] → Deoxyadenosine [cytosol] + H+ [cytosol] | several | - | k141_137_18 or k141_23_6 | -
D-alanine transport via ABC peptide transporter | D-Alanine [periplasm] + ATP [cytosol] + H2O [cytosol] → ADP [cytosol] + D-Alanine [cytosol] + H+ [cytosol] + Phosphate [cytosol] | several | - | k141_145_113 and k141_145_114 and k141_145_115 and k141_145_116 and k141_145_119 | -
D-alanine transport in via proton symport (periplasm) | D-Alanine [periplasm] + H+ [periplasm] → D-Alanine [cytosol] + H+ [cytosol] | several | - | k141_24_12 or k141_95_31 | -
M-diaminopimelic acid ABC transport (periplasm) | Meso-2,6-Diaminoheptanedioate [periplasm] + ATP [cytosol] + H2O [cytosol] → Meso-2,6-Diaminoheptanedioate [cytosol] + ADP [cytosol] + H+ [cytosol] + Phosphate [cytosol] | several | - | k141_123_222 | -
Deoxycytidine transport in via proton symport (periplasm) | Deoxycytidine [periplasm] + H+ [periplasm] → Deoxycytidine [cytosol] + H+ [cytosol] | several | - | k141_137_18 or k141_23_6 | -
2-dehydro-3-deoxy-D-gluconate transport via proton symport, reversible (periplasm) | 2-Dehydro-3-deoxy-D-gluconate [periplasm] + H+ [periplasm] → 2-Dehydro-3-deoxy-D-gluconate [cytosol] + H+ [cytosol] | several | - | k141_20_63 or k141_20_64 | -
Deoxyguanosine transport in via proton symport (periplasm) | Deoxyguanosine [periplasm] + H+ [periplasm] → Deoxyguanosine [cytosol] + H+ [cytosol] | several | - | k141_23_6 | -
Dihydroxyacetone transport via facilitated diffusion (periplasm) | Dihydroxyacetone [periplasm] ⇌ Dihydroxyacetone [cytosol] | several | - | - | -
Deoxyinosine transport in via proton symport (periplasm) | Deoxyinosine [periplasm] + H+ [periplasm] → Deoxyinosine [cytosol] + H+ [cytosol] | several | - | k141_23_6 | -
Deoxy D ribose transport via proton symport periplasm | Deoxyribose [periplasm] + H+ [periplasm] → Deoxyribose [cytosol] + H+ [cytosol] | several | - | k141_230_75 | -
D-serine transport in via proton symport (periplasm) | H+ [periplasm] + D-Serine [periplasm] → H+ [cytosol] + D-Serine [cytosol] | several | - | k141_24_12 or k141_95_31 | -
Deoxyuridine transport in via proton symport (periplasm) | Deoxyuridine [periplasm] + H+ [periplasm] → Deoxyuridine [cytosol] + H+ [cytosol] | several | - | k141_137_18 or k141_23_6 | -
1-deoxy-d-xyluose transport | 1-deoxy-D-xylulose [periplasm] + H+ [periplasm] → 1-deoxy-D-xylulose [cytosol] + H+ [cytosol] | several | - | - | -
D-lactate transport via proton symport (periplasm) | H+ [periplasm] + D-Lactate [periplasm] → H+ [cytosol] + D-Lactate [cytosol] | several | - | k141_156_60 or k141_64_41 | -
Ethanolamine transport in via proton symport | Ethanolamine [periplasm] + H+ [periplasm] → Ethanolamine [cytosol] + H+ [cytosol] | several | - | k141_158_40 | -
Ethanesulfonate transport via ABC system (periplasm) | ATP [cytosol] + Ethanesulfonate [periplasm] + H2O [cytosol] → ADP [cytosol] + Ethanesulfonate [cytosol] + H+ [cytosol] + Phosphate [cytosol] | several | - | k141_19_28 or k141_205_21 or (k141_19_25 and k141_19_28) or (k141_205_21 and k141_205_22) or (k141_19_25 and k141_19_26 and k141_19_28) or (k141_205_20 and k141_205_21 and k141_205_22) | -
Ethanol reversible transport via diffusion (periplasm) | Ethanol [periplasm] ⇌ Ethanol [cytosol] | several | - | none (spontaneous) | -
Fructose-6-phosphate transport via phosphate antiport (periplasm) | D-Fructose 6-phosphate [periplasm] + 2 Phosphate [cytosol] → D-Fructose 6-phosphate [cytosol] + 2 Phosphate [periplasm] | several | - | k141_130_21 | -
Fatty-acid--CoA ligase (butanoate transport via vectoral Co-A coupling) | ATP [cytosol] + Butyrate (n-C4:0) [periplasm] + Coenzyme A [cytosol] + H+ [periplasm] → AMP [cytosol] + Butanoyl-CoA [cytosol] + H+ [cytosol] + Diphosphate [cytosol] | several | - | k141_123_6 | -
Fatty-acid--CoA ligase (isovalerate transport via vectoral Co-A coupling) | 3-Methylbutanoic acid [periplasm] + ATP [cytosol] + Coenzyme A [cytosol] + H+ [periplasm] → AMP [cytosol] + H+ [cytosol] + Isovaleryl-CoA [cytosol] + Diphosphate [cytosol] | several | - | k141_123_6 | -
Fatty-acid--CoA ligase (pentanoate / valerate transport via vectoral Co-A coupling) | ATP [cytosol] + Coenzyme A [cytosol] + H+ [periplasm] + Pentanoate [periplasm] → AMP [cytosol] + H+ [cytosol] + Diphosphate [cytosol] + Pentanoyl-CoA [cytosol] | several | - | k141_123_112 or k141_123_6 | -
FAD transporter, periplasm | Flavin adenine dinucleotide oxidized [cytosol] → Flavin adenine dinucleotide oxidized [periplasm] | several | - | k141_13_8 | -
Formaldehyde transport via diffusion (periplasm) | Formaldehyde [periplasm] ⇌ Formaldehyde [cytosol] | several | - | none (spontaneous) | -
Iron (III) transport via ABC system (GTP) (periplasm) | Iron (Fe3+) [periplasm] + GTP [cytosol] + H2O [cytosol] → Iron (Fe3+) [cytosol] + GDP [cytosol] + H+ [cytosol] + Phosphate [cytosol] | several | - | k141_145_68 | -
Enterochelin transport2 via ABC system periplasm | ATP [cytosol] + Enterochelin [cytosol] + H2O [cytosol] → ADP [cytosol] + Enterochelin [periplasm] + H+ [cytosol] + Phosphate [cytosol] | several | - | k141_19_6 or k141_246_13 | -
Enterochelin transport (secretion) | Enterochelin [cytosol] + H+ [periplasm] → Enterochelin [periplasm] + H+ [cytosol] | several | - | k141_208_37 | -
FMN transporter, periplasm | FMN C17H19N4O9P [cytosol] → FMN C17H19N4O9P [periplasm] | several | - | k141_13_8 | -
Formamide transport | Formamide [cytosol] ⇌ Formamide [periplasm] | several | - | - | -
D-fructuronate transport via proton symport, reversible (periplasm) | D-Fructuronate [periplasm] + H+ [periplasm] → D-Fructuronate [cytosol] + H+ [cytosol] | several | - | k141_206_11 | -
L-fucose transport via proton symport (periplasm) | L-Fucose [periplasm] + H+ [periplasm] → L-Fucose [cytosol] + H+ [cytosol] | several | - | k141_230_75 | -
Fumarate transport via proton symport (2 H) (periplasm) | Fumarate [periplasm] + 2 H+ [periplasm] → Fumarate [cytosol] + 2 H+ [cytosol] | several | - | k141_263_8 | -
Fumarate transport via proton symport (3 H) (periplasm) | Fumarate [periplasm] + 3 H+ [periplasm] → Fumarate [cytosol] + 3 H+ [cytosol] | several | - | k141_208_8 or k141_48_63 or k141_48_78 | -
Sn-glycerol-3-phosphocholine transport via ABC system (periplasm) | ATP [cytosol] + Sn-Glycero-3-phosphocholine [periplasm] + H2O [cytosol] → ADP [cytosol] + Sn-Glycero-3-phosphocholine [cytosol] + H+ [cytosol] + Phosphate [cytosol] | several | - | k141_145_108 and k141_145_109 and k141_145_110 and k141_145_111 | -
Sn-glycerol-3-phosphoethanolamine transport via ABC system (periplasm) | ATP [cytosol] + Sn-Glycero-3-phosphoethanolamine [periplasm] + H2O [cytosol] → ADP [cytosol] + Sn-Glycero-3-phosphoethanolamine [cytosol] + H+ [cytosol] + Phosphate [cytosol] | several | - | k141_145_108 and k141_145_109 and k141_145_110 and k141_145_111 | -
Sn-glycerol-3-phosphoglycerol transport via ABC system (periplasm) | ATP [cytosol] + Glycerophosphoglycerol [periplasm] + H2O [cytosol] → ADP [cytosol] + Glycerophosphoglycerol [cytosol] + H+ [cytosol] + Phosphate [cytosol] | several | - | k141_145_108 and k141_145_109 and k141_145_110 and k141_145_111 | -
Sn-glycerol-3-phosphoethanolamine transport via ABC system (periplasm) | ATP [cytosol] + Sn-Glycero-3-phospho-1-inositol [periplasm] + H2O [cytosol] → ADP [cytosol] + Sn-Glycero-3-phospho-1-inositol [cytosol] + H+ [cytosol] + Phosphate [cytosol] | several | - | k141_145_108 and k141_145_109 and k141_145_110 and k141_145_111 | -
Sn-glycerol-3-phosphoserine transport via ABC system (periplasm) | ATP [cytosol] + Glycerophosphoserine [periplasm] + H2O [cytosol] → ADP [cytosol] + Glycerophosphoserine [cytosol] + H+ [cytosol] + Phosphate [cytosol] | several | - | k141_145_108 and k141_145_109 and k141_145_110 and k141_145_111 | -
Glucose-6-phosphate transport via phosphate antiport (periplasm) | D-Glucose 6-phosphate [periplasm] + 2 Phosphate [cytosol] → D-Glucose 6-phosphate [cytosol] + 2 Phosphate [periplasm] | several | - | k141_130_21 | -
L-galactonate transport via proton symport (periplasm) | L-Galactonate [periplasm] + H+ [periplasm] → L-Galactonate [cytosol] + H+ [cytosol] | several | - | k141_20_8 or k141_45_2 | -
D-galactonate transport via proton symport (periplasm) | D-Galactonate [periplasm] + H+ [periplasm] → D-Galactonate [cytosol] + H+ [cytosol] | several | - | k141_33_8 | -
D-galactarte transport via proton symport, reversible (periplasm) | D-Galactarate [periplasm] + H+ [periplasm] → D-Galactarate [cytosol] + H+ [cytosol] | several | - | k141_107_30 or k141_202_29 or k141_230_87 or k141_33_8 | -
D-galacturonate transport via proton symport, reversible (periplasm) | D-Galacturonate [periplasm] + H+ [periplasm] → D-Galacturonate [cytosol] + H+ [cytosol] | several | - | k141_227_5 or (k141_23_15 and k141_23_17) | -
D-galactose transport via ABC system (periplasm) | ATP [cytosol] + D-Galactose [periplasm] + H2O [cytosol] → ADP [cytosol] + D-Galactose [cytosol] + H+ [cytosol] + Phosphate [cytosol] | several | 3.6.3.17 | (k141_188_21 and k141_188_22 and k141_188_24) or (k141_204_15 and k141_204_16 and k141_204_17) or (k141_188_21 and k141_188_22 and k141_188_23 and k141_188_24) | -

Subsystem: Transport, Inner Membrane